Published model iJN678: Exchange and demand reactions
Organism: Synechocystis sp. PCC 6803
54 reactions.

Boundary reactions, extracellular, both ways: H2O; O2; D-Glucose; Nitrate; potassium; Sulfate; Phosphate; Molybdate; Fe3+; Fe2+; Sodium; Mn2+; magnesium; Cu2+; Zinc; Co2+; nickel; Calcium; H+.
Boundary reactions, extracellular, leaves the system: D-Fructose; L-Glutamate; Bicarbonate; CO2; L-Alanine; L-Arginine; Glycine; L-Glutamine; L-Histidine; L-Leucine; L-Lysine; L-Proline; L-Serine; Urea; Ammonium; Putrescine; Spermidine; Acetate; Cyanate; Pyruvate; Fumarate; Succinate; Citrate; H2; Carbon monoxide; 2-Oxoglutarate; L-Malate; 2-(beta-D-Glucosyl)-sn-glycerol; Sucrose.
Boundary reactions, extracellular, closed by default: Photon.
Boundary reactions, cytosplasm, both ways: Cyanophycin (multi-Larginyl-poli [L--aspartic acid]) polimer (n); Growing PHB granule; N1-(alpha-D-ribosyl)-5,6-dimethylbenzimidazole; DNA.
Boundary reactions, cytosplasm, leaves the system: DNA 5-methylcytosine.